Streptomycin biosynthesis in Francisella tularensis subsp. tularensis TI0902
Subsystem of Path2Models BMID000000141413, a genome-scale metabolic model of Francisella tularensis subsp. tularensis TI0902. It holds 5 reactions and 6 genes.
The model assigns no subsystems; reactions are grouped by the KEGG pathway of their KEGG reaction, so a group may be only a fragment of its pathway. Arrows are two-way because the pipeline did not curate directions.

1. ATP:D-glucose 6-phosphotransferase, EC 2.7.1.1, 2.7.1.2
   H(+) + beta-D-glucose 6-phosphate(2-) + ADP <=> ATP + D-glucopyranose  (intracellular)
   Genes: FTV_0886 or FTV_1238
   KEGG R00299

2. 1D-myo-Inositol 3-phosphate phosphohydrolase, EC 3.1.3.25
   H2O + 1D-myo-inositol 3-phosphate(2-) <=> myo-inositol + phosphate  (intracellular)
   Genes: FTV_1322
   KEGG R01187

3. dTDPglucose 4,6-hydro-lyase, EC 4.2.1.46
   H2O + dTDP-4-dehydro-6-deoxy-alpha-D-glucose <=> dTDP-alpha-D-glucose  (intracellular)
   Genes: FTV_1384
   KEGG R06513

4. dTTP:alpha-D-glucose-1-phosphate thymidylyltransferase, EC 2.7.7.24, 2.7.7.33
   H(+) + diphosphate(3-) + dTDP-alpha-D-glucose <=> H(+) + dTTP(3-) + alpha-D-glucose 1-phosphate(2-)  (intracellular)
   Genes: FTV_1385
   KEGG R02328

5. alpha-D-Glucose 1-phosphate 1,6-phosphomutase, EC 5.4.2.2, 5.4.2.5
   beta-D-glucose 6-phosphate(2-) <=> alpha-D-glucose 1-phosphate(2-)  (intracellular)
   Genes: FTV_0384
   KEGG R08639